Selenocompound metabolism in an organism or community that the file does not name
Subsystem of 355277.4.JB197 (O2U/Lepto-Gluc-Metab), a genome-scale metabolic model of an organism or community that the file does not name. It holds 7 reactions and 22 genes.
The model file names no subsystems; reactions are grouped by the subsystem or pathway that their identifiers have in BiGG, VMH, KEGG or MetaCyc, so a group may be only a fragment of its pathway.
The model names genes by KEGG entries, such as azc:AZC_0928. These are probably homologs, not this organism's own genes.

- Selenate + ATP <=> PPi + Adenylylselenate in the cytosol. ATP:selenate adenylyltransferase (EC 2.7.7.4), encoded by azc:AZC_0928 or mlg:CWB41_06285 or mtea:DK419_27425 or lbj:LBJ_2840 or aeh:Mlg_1260 or rpt:Rpal_0824 or nmv:NITMOv2_0338 or mno:Mnod_1799 or pmob:HG718_01310 or oca:OCAR_7391 or malg:MALG_02854 or lbj:LBJ_2841.
- Selenite + 3 NADPH + 4 H+ <=> Selenide + 3 H2O + 3 NADP in the cytosol. Hydrogen selenide:NADP+ oxidoreductase (EC 1.8.1.-, 1.8.1.9), encoded by hhb:Hhub_2575 or cpau:EHF44_24830 or pbs:Plabr_3906 or mjl:Mjls_5689 or lbj:LBJ_1491.
- H2O + ATP + Selenide <=> Selenophosphate + Phosphate + AMP + H+ in the cytosol. Selenide,Water Dikinase (EC 2.7.9.3), encoded by mari:ACP86_20995.
- Methylselenic acid + 2 NADPH + 3 H+ <=> Methaneselenol + 2 H2O + 2 NADP in the cytosol. methaneselenol:NADP+ oxidoreductase (EC 1.8.1.9), encoded by hhb:Hhub_2575 or cpau:EHF44_24830 or pbs:Plabr_3906 or mjl:Mjls_5689 or lbj:LBJ_1491.
- Selenomethionine + H2O <=> Methaneselenol + NH3 + 2-Oxobutyrate in the cytosol. Selenomethionine methanethiol-lyase (deaminating) (EC 4.4.1.1, 4.4.1.11), encoded by cbi:CLJ_B0032.
- Selenocysteine + O-Phosphorylhomoserine <=> Selenocystathionine + Phosphate in the cytosol. O-phosphorylhomoserine phosphate-lyase (adding selenocysteine) (EC 2.5.1.48), encoded by lbj:LBJ_0092.
- 5-Methyltetrahydropteroyltri-L-glutamate + Selenohomocysteine <=> Tetrahydropteroyltri-L-glutamate + Selenomethionine in the cytosol. 5-methyltetrahydropteroyltri-L-glutamate:L-selenohomocysteine Se-methyltransferase (EC 2.1.1.13, 2.1.1.14), encoded by pls:VT03_00610 or lbj:LBJ_4091.